S45_minglc_871_04-11-2021 (andreas-wagner-uzh/community-assembly-2022): genome-scale metabolic model of an organism or community that the file does not name
File S45_minglc_871_04-11-2021.xml in the GitHub repository andreas-wagner-uzh/community-assembly-2022.

The model has 2163 reactions, 5616 metabolites and 0 genes. Metabolites by compartment: cytosol 4836, periplasm 447, extracellular space 333.
The model file names no subsystems; reactions are grouped by the subsystem or pathway that their identifiers have in BiGG, VMH, KEGG or MetaCyc, so a group may be only a fragment of its pathway.

Subsystems (reactions, genes):
- Transport: 775, 0
- Reactions with no subsystem: 738, 0
- Exchange and demand reactions: 315, 0
- Arginine and proline metabolism: 18, 0
- Purine metabolism: 14, 0
- Benzoate degradation: 11, 0
- Phenylalanine metabolism: 10, 0
- Aminobenzoate degradation: 10, 0
- Alanine, aspartate and glutamate metabolism: 9, 0
- Tryptophan metabolism: 8, 0
- Cysteine and methionine metabolism: 8, 0
- Ascorbate and aldarate metabolism: 7, 0
- Glycolysis / Gluconeogenesis: 7, 0
- Glycine, serine and threonine metabolism: 7, 0
- Histidine metabolism: 7, 0
- Pyrimidine metabolism: 7, 0
- Pantothenate and CoA biosynthesis: 6, 0
- Tyrosine metabolism: 6, 0
- Phenylpropanoid biosynthesis: 6, 0
- Steroid hormone biosynthesis: 6, 0
- Caffeine metabolism: 6, 0
- Lysine biosynthesis: 6, 0
- Butanoate metabolism: 6, 0
- beta-Alanine metabolism: 6, 0
- Pentose phosphate pathway: 6, 0
- Methane metabolism: 6, 0
- Pentose and glucuronate interconversions: 6, 0
- Toluene degradation: 5, 0
- Folate biosynthesis: 5, 0
- One carbon pool by folate: 5, 0
- Pyruvate metabolism: 5, 0
- Vitamin B6 metabolism: 4, 0
- Phenylalanine, tyrosine and tryptophan biosynthesis: 4, 0
- Porphyrin and chlorophyll metabolism: 4, 0
- Lysine degradation: 4, 0
- Riboflavin metabolism: 4, 0
- Flavonoid biosynthesis: 3, 0
- Nicotinate and nicotinamide metabolism: 3, 0
- Glycerophospholipid metabolism: 3, 0
- Taurine and hypotaurine metabolism: 3, 0
- Valine, leucine and isoleucine biosynthesis: 3, 0
- Glutathione metabolism: 3, 0
- Starch and sucrose metabolism: 3, 0
- Thiamine metabolism: 3, 0
- Sulfur metabolism: 3, 0
- D-Arginine and D-ornithine metabolism: 3, 0
- Fructose and mannose metabolism: 3, 0
- Glyoxylate and dicarboxylate metabolism: 3, 0
- Propanoate metabolism: 2, 0
- Amino sugar and nucleotide sugar metabolism: 2, 0
- Valine, leucine and isoleucine degradation: 2, 0
- 4-hydroxyphenylacetate degradation: 2, 0
- C5-Branched dibasic acid metabolism: 2, 0
- D-sorbitol biosynthesis I: 2, 0
- Steroid biosynthesis: 2, 0
- Biosynthesis of unsaturated fatty acids: 2, 0
- Chlorocyclohexane and chlorobenzene degradation: 2, 0
- DDT degradation: 2, 0
- Fatty acid elongation: 2, 0
- Carotenoid biosynthesis: 2, 0
- D-Glutamine and D-glutamate metabolism: 2, 0
- Ubiquinone and other terpenoid-quinone biosynthesis: 2, 0
- Polycyclic aromatic hydrocarbon degradation: 2, 0
- superpathway of purines degradation in plants: 1, 0
- Carbon fixation in photosynthetic organisms: 1, 0
- Citrate cycle (TCA cycle): 1, 0
- L-arginine degradation XI: 1, 0
- Terpenoid backbone biosynthesis: 1, 0
- Tropane, piperidine and pyridine alkaloid biosynthesis: 1, 0
- pyruvate fermentation to ethanol II: 1, 0
- superoxide radicals degradation: 1, 0
- Cyanoamino acid metabolism: 1, 0
- superpathway of pentose and pentitol degradation: 1, 0
- tetrahydropteridine recycling: 1, 0
- rosmarinic acid biosynthesis I: 1, 0
- propene degradation: 1, 0
- Biosynthesis of 12-, 14- and 16-membered macrolides: 1, 0
- L-cysteine biosynthesis III (from L-homocysteine): 1, 0
- mannitol biosynthesis: 1, 0
- Retinol metabolism: 1, 0
- L-lysine degradation IX: 1, 0
- Selenocompound metabolism: 1, 0
- Caprolactam degradation: 1, 0
- Isoflavonoid biosynthesis: 1, 0
- Xylene degradation: 1, 0
- Carbon fixation pathways in prokaryotes: 1, 0
- hydrogen oxidation II (aerobic, NAD): 1, 0
- chlorogenic acid degradation: 1, 0
- sorbitol biosynthesis II: 1, 0
- Fatty Acid Degradation: 1, 0
- aurone biosynthesis: 1, 0
- Biotin metabolism: 1, 0
- Insect hormone biosynthesis: 1, 0
- 1,2-propanediol biosynthesis from lactate (engineered): 1, 0
- Primary bile acid biosynthesis: 1, 0
- Chloroalkane and chloroalkene degradation: 1, 0
- Phosphonate and phosphinate metabolism: 1, 0
- patulin biosynthesis: 1, 0
- catechol degradation to beta-ketoadipate: 1, 0
- bile acid biosynthesis, neutral pathway: 1, 0
- Spodoptera littoralis pheromone biosynthesis: 1, 0
- Penicillin and cephalosporin biosynthesis: 1, 0
- Synthesis and degradation of ketone bodies: 1, 0

Biomass reaction ECOLI_1_Biomass: H2O [cytosol] + ATP [cytosol] + NAD [cytosol] + NADP [cytosol] + CoA [cytosol] + FAD [cytosol] + Pyridoxal phosphate [cytosol] + S-Adenosyl-L-methionine [cytosol] + Fe2+ [cytosol] + L-Glutamate [cytosol] + Heme [cytosol] + Manganese [cytosol] + Glycine [cytosol] + Zn2+ [cytosol] + L-Alanine [cytosol] + GTP [cytosol] + L-Lysine [cytosol] + L-Aspartate [cytosol] + Sulfate [cytosol] + L-Arginine [cytosol] + CTP [cytosol] + L-Glutamine [cytosol] + L-Serine [cytosol] + TPP [cytosol] + L-Methionine [cytosol] + UTP [cytosol] + Ca2+ [cytosol] + L-Tryptophan [cytosol] + L-Phenylalanine [cytosol] + L-Tyrosine [cytosol] + L-Cysteine [cytosol] + Tetrahydrofolate [cytosol] + C00115 [cytosol] + L-Leucine [cytosol] + dATP [cytosol] + L-Histidine [cytosol] + 5-10-Methylenetetrahydrofolate [cytosol] + L-Proline [cytosol] + L-Asparagine [cytosol] + Co2+ [cytosol] + L-Valine [cytosol] + L-Threonine [cytosol] + 10-Formyltetrahydrofolate [cytosol] + K+ [cytosol] + Riboflavin [cytosol] + dGTP [cytosol] + Mg [cytosol] + L-Isoleucine [cytosol] + dCTP [cytosol] + TTP [cytosol] + Siroheme [cytosol] + NH3 [cytosol] + C03543 [cytosol] + 2-Octaprenyl-6-hydroxyphenol [cytosol] + kdo2-lipid iva [extracellular space] + Molybdate [cytosol] + cu2 [cytosol] + fe3 [cytosol] + murein5px4p [periplasm] + Phosphatidylethanolamine (dihexadecanoyl, n-C16:0) [cytosol] + pe160 [periplasm] + Phosphatidylethanolamine (dihexadec-9enoyl, n-C16:1) [cytosol] + pe161 [periplasm] => ADP [cytosol] + Phosphate [cytosol] + PPi [cytosol] + H+ [cytosol]

Biomass reaction E. coli biomass objective function (iJO1366) - WT - with 53.95 GAM estimate: 0.000223 2-Demethylmenaquinol 8 [cytosol] + 2.5e-05 [2Fe-2S] iron-sulfur cluster [cytosol] + 0.000248 [4Fe-4S] iron-sulfur cluster [cytosol] + 48.7529 H2O [cytosol] + 54.12 ATP [cytosol] + 0.001787 NAD [cytosol] + 4.5e-05 NADH [cytosol] + 0.000335 NADPH [cytosol] + 0.000112 NADP [cytosol] + 0.000168 CoA [cytosol] + 0.000223 FAD [cytosol] + 0.000223 Pyridoxal phosphate [cytosol] + 0.000223 S-Adenosyl-L-methionine [cytosol] + 0.006388 Fe2+ [cytosol] + 0.000279 Acetyl-CoA [cytosol] + 0.255712 L-Glutamate [cytosol] + 0.000223 Heme [cytosol] + 0.000658 Manganese [cytosol] + 0.595297 Glycine [cytosol] + 0.000324 Zn2+ [cytosol] + 0.499149 L-Alanine [cytosol] + 0.209121 GTP [cytosol] + 0.333448 L-Lysine [cytosol] + 0.234232 L-Aspartate [cytosol] + 0.000223 GSH [cytosol] + 0.004126 Sulfate [cytosol] + 0.28742 L-Arginine [cytosol] + 0.129799 CTP [cytosol] + 0.255712 L-Glutamine [cytosol] + 0.209684 L-Serine [cytosol] + 0.000223 TPP [cytosol] + 0.149336 L-Methionine [cytosol] + 0.140101 UTP [cytosol] + 0.004952 Ca2+ [cytosol] + 0.055234 L-Tryptophan [cytosol] + 0.180021 L-Phenylalanine [cytosol] + 0.133993 L-Tyrosine [cytosol] + 3.1e-05 Malonyl-CoA [cytosol] + 9.8e-05 Succinyl-CoA [cytosol] + 0.088988 L-Cysteine [cytosol] + 0.000223 Tetrahydrofolate [cytosol] + 2e-06 btn [cytosol] + 0.437778 L-Leucine [cytosol] + 0.024805 dATP [cytosol] + 0.03327 Putrescine [cytosol] + 0.092056 L-Histidine [cytosol] + 0.000223 5-10-Methylenetetrahydrofolate [cytosol] + 0.214798 L-Proline [cytosol] + 0.234232 L-Asparagine [cytosol] + 2.4e-05 Co2+ [cytosol] + 0.154187 glycogen [cytosol] + 0.411184 L-Valine [cytosol] + 0.246506 L-Threonine [cytosol] + 0.000223 adocbl [cytosol] + 0.000223 10-Formyltetrahydrofolate [cytosol] + 0.18569 K+ [cytosol] + 0.000223 chor [cytosol] + 0.000223 Riboflavin [cytosol] + 0.025612 dGTP [cytosol] + 0.000307 ni2 [cytosol] + 0.008253 Mg [cytosol] + 0.006744 Spermidine [cytosol] + 0.000223 QH2 [cytosol] + 0.282306 L-Isoleucine [cytosol] + 0.000223 5mthf [cytosol] + 0.025612 dCTP [cytosol] + 0.024805 TTP [cytosol] + 0.004952 cl [cytosol] + 0.000223 Siroheme [cytosol] + 0.012379 NH3 [cytosol] + 5.5e-05 udcpdp [cytosol] + 0.000223 Menaquinol [cytosol] + 7e-06 Molybdate [cytosol] + 0.000116 Bis-molybdopterin guanine dinucleotide [cytosol] + 0.002944 clpn160 [periplasm] + 0.00229 clpn161 [periplasm] + 0.00118 clpn181 [periplasm] + 0.008151 colipa [extracellular space] + 0.000674 cu2 [cytosol] + 0.000223 Enterochelin [cytosol] + 0.007428 fe3 [cytosol] + 0.000223 Heme O C49H56FeN4O5 [cytosol] + 3e-06 Lipoate (protein bound) [cytosol] + 7e-06 Molybdopterin cytosine dinucleotide [cytosol] + 7e-06 Molybdopterin guanine dinucleotide [cytosol] + 0.001345 murein3p3p [periplasm] + 0.000605 murein3px4p [periplasm] + 0.005381 murein4p4p [periplasm] + 0.005448 murein4px4p [periplasm] + 0.000673 murein4px4px4p [periplasm] + 0.012366 Phosphatidylethanolamine (dihexadecanoyl, n-C16:0) [cytosol] + 0.031798 pe160 [periplasm] + 0.009618 Phosphatidylethanolamine (dihexadec-9enoyl, n-C16:1) [cytosol] + 0.024732 pe161 [periplasm] + 0.004957 Phosphatidylethanolamine (dioctadec-11-enoyl, n-C18:1) [cytosol] + 0.012747 pe181 [periplasm] + 0.005707 Phosphatidylglycerol (dihexadecanoyl, n-C16:0) [cytosol] + 0.004892 pg160 [periplasm] + 0.004439 Phosphatidylglycerol (dihexadec-9-enoyl, n-C16:1) [cytosol] + 0.003805 pg161 [periplasm] + 0.002288 Phosphatidylglycerol (dioctadec-11-enoyl, n-C18:1) [cytosol] + 0.001961 pg181 [periplasm] => 53.95 ADP [cytosol] + 53.9459 Phosphate [cytosol] + 0.749831 PPi [cytosol] + 53.95 H+ [cytosol]